Ureaplasma_parvum_serovar_3_ATCC_700970_SEED_model (yw595/SEED): Purine conversions
Organism: Ureaplasma parvum serovar 3
13 reactions and 6 genes.
The model file names no subsystems; reactions are grouped by the subsystem or pathway that their identifiers have in BiGG, VMH, KEGG or MetaCyc, so a group may be only a fragment of its pathway.

1. Adenosine:orthophosphate ribosyltransferase (rxn01138), EC 2.4.2.1
   Phosphate + H+ + Adenosine ⇌ Adenine + Ribose 1-phosphate  (cytosol)
   Genes: peg.285

2. AMP:pyrophosphate phosphoribosyltransferase (rxn00139), EC 2.4.2.8
   PRPP + Adenine → PPi + AMP  (cytosol)
   Genes: peg.495

3. inosine:orthophosphate ribosyltransferase (rxn01358), EC 2.4.2.15
   Phosphate + H+ + Inosine ⇌ HYXN + Ribose 1-phosphate  (cytosol)
   Genes: peg.285

4. IMP:pyrophosphate phosphoribosyltransferase (rxn00836), EC 2.4.2.8
   PRPP + HYXN → PPi + IMP  (cytosol)
   Genes: peg.105

5. Deoxyinosine:orthophosphate ribosyltransferase (rxn01985), EC 2.4.2.4
   Phosphate + H+ + Deoxyinosine ⇌ HYXN + deoxyribose-1-phosphate  (cytosol)
   Genes: peg.285

6. guanosine:orthophosphate ribosyltransferase (rxn01548), EC 2.4.2.15
   Phosphate + H+ + Guanosine ⇌ Guanine + Ribose 1-phosphate  (cytosol)
   Genes: peg.285

7. GMP:pyrophosphate phosphoribosyltransferase (rxn00915), EC 2.4.2.7
   PRPP + Guanine → PPi + GMP  (cytosol)
   Genes: peg.105

8. Xanthosine:orthophosphate ribosyltransferase (rxn01649), EC 2.4.2.-, 2.4.2.1
   Phosphate + H+ + Xanthosine ⇌ XAN + Ribose 1-phosphate  (cytosol)
   Genes: peg.285

9. ATP:AMP phosphotransferase (rxn00097), EC 2.7.4.3
   ATP + AMP ⇌ 2 ADP  (cytosol)
   Genes: peg.255

10. dGTP triphosphohydrolase (rxn01352), EC 3.1.5.1
   H2O + dGTP ⇌ H+ + Deoxyguanosine + Triphosphate  (cytosol)
   Genes: peg.608

11. ATP:deoxyguanosine 5'-phosphotransferase (rxn01444), EC 2.7.1.113
   ATP + Deoxyguanosine ⇌ ADP + dGMP  (cytosol)
   Genes: peg.86

12. ATP:deoxyadenosine 5'-phosphotransferase (rxn01508), EC 2.7.1.76
   ATP + Deoxyadenosine ⇌ ADP + dAMP  (cytosol)
   Genes: peg.86

13. ATP:AMP phosphotransferase (rxn01127), EC 2.7.4.3
   ATP + dAMP ⇌ ADP + dADP  (cytosol)
   Genes: peg.255

Genes: peg.105, peg.285, peg.255, peg.86, peg.608, peg.495